# Two-component system - Vibrio sp. D3
KEGG pathway vii02020
Organism: Vibrio sp. D3 (Prokaryotes > Bacteria > other Gammaproteobacteria > Vibrio)
Projected from a reference pathway through KEGG orthologs, so not all of it need apply to this organism.
Only part of this genome's gene assignments is listed here.
Class: Environmental Information Processing > Signal transduction

Two-component signal transduction systems enable bacteria to sense, respond, and adapt to changes in their environment or in their intracellular state. Each two-component system consists of a sensor protein-histidine kinase (HK) and a response regulator (RR). In the prototypical two-component pathway, the sensor HK phosphorylates its own conserved His residue in response to a signal(s) in the environment. Subsequently, the phosphoryl group of HK is transferred onto a specific Asp residue on the RR. The activated RR can then effect changes in cellular physiology, often by regulating gene expression. Two-component pathways thus often enable cells to sense and respond to stimuli by inducing changes in transcription.

Interactions and regulation (reference wiring, genes placed by orthology):
* Key: -> activation, -| inhibition, => induced expression, =| repressed expression, --- binding, -+- dissociation, ..> indirect effect, -/- lost interaction, ... state change.
* Orthophosphate is linked to phoR (relation type not given)
* phoR -> phoB (phosphorylation)
* Nitrate/Nitrite is linked to narQ (relation type not given)
* Potassium cation is linked to envZ (relation type not given)
* envZ -> ompR (phosphorylation)
* csrA => barA
* Trimethylamine N-oxide is linked to torS (relation type not given)
* Ubiquinone/Menaquinone/2-Demethylmenaquinone -| arcB
* glnD -> glnB
* glnB -> glnL
* glnL -> glnG (phosphorylation)
* glnG => glnA
* Nitrogen is linked to glnL (relation type not given)
* CAI-1 is linked to ACHFJ9_01755 [cqsS] (relation type not given)
* ACHFJ9_01755 [cqsS] -> luxU (phosphorylation)
* luxU -> luxO (phosphorylation)
* Pyruvate -> ACHFJ9_10605 [btsS]
* ACHFJ9_10605 [btsS] -> btsR (phosphorylation)

Genes:
* frdA (ACHFJ9_21885): succinate dehydrogenase flavoprotein subunit [K00244; EC 1.3.5.1]
* frdC (ACHFJ9_21895): succinate dehydrogenase subunit C [K00246]
* frdD (ACHFJ9_21900): succinate dehydrogenase subunit D [K00247]
* ccoN (ACHFJ9_15530): cytochrome c oxidase cbb3-type subunit I [K00404; EC 7.1.1.9]
* ccoO (ACHFJ9_15525): cytochrome c oxidase cbb3-type subunit II [K00405]
* ccoP (ACHFJ9_15515): cytochrome c oxidase cbb3-type subunit III [K00406]
* petA (ACHFJ9_10110): ubiquinol-cytochrome c reductase iron-sulfur subunit [K00411; EC 7.1.1.8]
* cydX (ACHFJ9_13320): cytochrome bd-I ubiquinol oxidase subunit X [K00424; EC 7.1.1.7]
* ACHFJ9_02240: cytochrome ubiquinol oxidase subunit I [K00425; EC 7.1.1.7]
* cydB (ACHFJ9_02245): cytochrome bd ubiquinol oxidase subunit II [K00426; EC 7.1.1.7]
* cydB (ACHFJ9_04250): cytochrome bd ubiquinol oxidase subunit II [K00426; EC 7.1.1.7]
* cydB (ACHFJ9_13315): cytochrome bd ubiquinol oxidase subunit II [K00426; EC 7.1.1.7]
* ACHFJ9_02180: thiolase family protein [K00626; EC 2.3.1.9]
* glnD (ACHFJ9_19000): [protein-PII] uridylyltransferase [K00990; EC 2.7.7.59]
* glsB (ACHFJ9_20540): glutaminase [K01425; EC 3.5.1.2]
* wecB (ACHFJ9_09155): UDP-N-acetylglucosamine 2-epimerase (non-hydrolysing) [K01791; EC 5.1.3.14]
* glnA (ACHFJ9_08655): glutamine synthetase [K01915; EC 6.3.1.2]
* ACHFJ9_10790: PstS family phosphate ABC transporter substrate-binding protein [K02040]
* dnaA (ACHFJ9_08050): chromosomal replication initiator protein [K02313]
* flgM (ACHFJ9_03925): negative regulator of flagellin synthesis FlgM [K02398]
* flgM (ACHFJ9_11950): negative regulator of flagellin synthesis FlgM [K02398]
* motA (ACHFJ9_05990): chemotaxis protein MotA [K02556]
* pomA (ACHFJ9_11465): chemotaxis protein MotA [K02556]
* ACHFJ9_17035: methyl-accepting chemotaxis protein [K03406]
* torC (ACHFJ9_13755): trimethylamine-N-oxide reductase (cytochrome c), cytochrome c-type subunit TorC [K03532]
* csrA (ACHFJ9_20170): carbon storage regulator [K03563]
* glnB (ACHFJ9_18895): nitrogen regulatory protein P-II 1 [K04751]
* phoR (ACHFJ9_10785): two-component system, OmpR family, phosphate regulon sensor histidine kinase PhoR [K07636; EC 2.7.13.3]
* envZ (ACHFJ9_08825): two-component system, OmpR family, osmolarity sensor histidine kinase EnvZ [K07638; EC 2.7.13.3]
* cpxA (ACHFJ9_21965): two-component system, OmpR family, sensor histidine kinase CpxA [K07640; EC 2.7.13.3]
* torS (ACHFJ9_01895): two-component system, OmpR family, sensor histidine kinase TorS [K07647; EC 2.7.13.3]
* arcB (ACHFJ9_10355): two-component system, OmpR family, aerobic respiration control sensor histidine kinase ArcB [K07648; EC 2.7.13.3]
* phoB (ACHFJ9_10780): two-component system, OmpR family, phosphate regulon response regulator PhoB [K07657]
* ompR (ACHFJ9_08820): two-component system, OmpR family, phosphate regulon response regulator OmpR [K07659]
* narQ (ACHFJ9_02800): two-component system, NarL family, nitrate/nitrite sensor histidine kinase NarQ [K07674; EC 2.7.13.3]
* barA (ACHFJ9_20270): two-component system, NarL family, sensor histidine kinase BarA [K07678; EC 2.7.13.3]
* glnL (ACHFJ9_08645): two-component system, NtrC family, nitrogen regulation sensor histidine kinase GlnL [K07708; EC 2.7.13.3]
* glnG (ACHFJ9_08640): two-component system, NtrC family, nitrogen regulation response regulator GlnG [K07712]
* uhpT (ACHFJ9_00805): MFS transporter, OPA family, hexose phosphate transport protein UhpT [K07784]
* ACHFJ9_02305: c-type cytochrome [K08738]
* luxU (ACHFJ9_17975): two-component system, phosphorelay protein LuxU [K10911]
* luxO (ACHFJ9_17980): two-component system, repressor protein LuxO [K10912]
* opaR (ACHFJ9_19970): TetR/AcrR family transcriptional regulator, hemagglutinin/protease regulatory protein [K10913]
* ACHFJ9_01755: response regulator [K10916; EC 2.7.13.3, 3.1.3.-]
* ACHFJ9_17065: TRAP transporter small permease subunit [K11689]
* ACHFJ9_05750: low molecular weight phosphotyrosine protein phosphatase [K25307; EC 3.1.3.48]
* ACHFJ9_10605: LytS/YhcK type 5TM receptor domain-containing protein [K27882; EC 2.7.13.3]
* btsR (ACHFJ9_10600): two-component system, LytTR family, low-concentration pyruvate response regulator [K27883]
